One subsystem of Fischerella-sp-NIES-3754 (paromita98/RECONSTRUCTION-OF-GENOME-SCALE-METABOLIC-MODEL), a genome-scale metabolic model of an organism or community that the file does not name: 3 reactions and 2 genes.

- H2O + 4--1-D-Ribitylamino-5-aminouracil + 2 S-Adenosyl-L-methionine + p-hydroxyphenylpyruvate => 2 H+ + NH3 + 2 L-Methionine + Oxalate + 2 5'-Deoxyadenosine + 7,8-didemethyl-8-hydroxy-5-deazariboflavin in the cytosol. 4-hydroxyphenylpyruvate:5-amino-6-(D-ribitylamino)uracil 4-hydroxybenzyltransferase (EC 2.5.1.147, 2.5.1.77, 4.3.1.32), encoded by NZ_AP017305_1_2460214_2461320 or NZ_AP017305_1_3057409_3058323.
- 4--1-D-Ribitylamino-5-aminouracil + S-Adenosyl-L-methionine + L-Tyrosine => 2 H+ + L-Methionine + 5'-Deoxyadenosine + Iminoglycine + 1-({5-amino-5-[(4-hydroxyphenyl)methyl]-2,6-dioxo-1,2,5,6-tetrahydropyrimidin-4-yl}amino)-1-deoxy-D-ribitol in the cytosol. rxn42355_c0 (EC 2.5.1.147, 2.5.1.77, 4.3.1.32), encoded by NZ_AP017305_1_2460214_2461320 or NZ_AP017305_1_3057409_3058323.
- S-Adenosyl-L-methionine + 1-({5-amino-5-[(4-hydroxyphenyl)methyl]-2,6-dioxo-1,2,5,6-tetrahydropyrimidin-4-yl}amino)-1-deoxy-D-ribitol => NH3 + L-Methionine + 5'-Deoxyadenosine + 7,8-didemethyl-8-hydroxy-5-deazariboflavin in the cytosol. rxn43368_c0 (EC 2.5.1.147, 2.5.1.77, 4.3.1.32), encoded by NZ_AP017305_1_2460214_2461320 or NZ_AP017305_1_3057409_3058323.

Genes: NZ_AP017305_1_2460214_2461320, NZ_AP017305_1_3057409_3058323

Subsystem: factor 420 biosynthesis II (mycobacteria)